One subsystem of Path2Models BMID000000142004, a genome-scale metabolic model of Mycobacterium leprae (strain TN): 9 reactions and 9 genes.
The model assigns no subsystems; reactions are grouped by the KEGG pathway of their KEGG reaction, so a group may be only a fragment of its pathway. Arrows are two-way because the pipeline did not curate directions.

- 2-iminoacetate ⇌ glycine in the intracellular. glycine oxidase (EC 1.4.3.19), encoded by ML0299. KEGG R07463.
- L-cysteine zwitterion + [Enzyme]-cysteine ⇌ L-alanine zwitterion + [Enzyme]-S-sulfanylcysteine in the intracellular. L-cysteine:[ThiI] sulfurtransferase (EC 2.8.1.7), encoded by ML0596 or ML0842 or ML1708. KEGG R07460.
- 2-Methyl-4-amino-5-hydroxymethylpyrimidine diphosphate + ADP ⇌ ATP + 4-amino-2-methyl-5-phosphonatomethylpyrimidine(2-) in the intracellular. ATP:4-amino-2-methyl-5-phosphomethylpyrimidine phosphotransferase (EC 2.7.4.7), encoded by ML0295. KEGG R04509.
- H(+) + ADP + 4-amino-2-methyl-5-phosphonatomethylpyrimidine(2-) ⇌ ATP + 4-amino-5-hydroxymethyl-2-methylpyrimidine in the intracellular. ATP:4-amino-5-hydroxymethyl-2-methylpyrimidine 5-phosphotransferase (EC 2.7.1.49), encoded by ML0295. KEGG R03471.
- 4-amino-5-hydroxymethyl-2-methylpyrimidine ⇌ 5-amino-1-(5-phosphonato-D-ribosyl)imidazol-3-ium in the intracellular. R03472, encoded by ML0294. KEGG R03472.
- H(+) + 2-Methyl-4-amino-5-hydroxymethylpyrimidine diphosphate + 4-methyl-5-(2-phosphonatooxyethyl)thiazole(2-) ⇌ diphosphate(3-) + thiamine(1+) monophosphate(2-) in the intracellular. 2-methyl-4-amino-5-hydroxymethylpyrimidine-diphosphate:4-methyl-5-(2-phosphoethyl)-thiazole 2-methyl-4-aminopyridine-5-methenyltransferase (EC 2.5.1.3), encoded by ML0300. KEGG R03223.
- ATP + thiamine(1+) monophosphate(2-) ⇌ ADP + Thiamine diphosphate in the intracellular. ATP:thiamin-phosphate phosphotransferase (EC 2.7.4.16), encoded by ML1676. KEGG R00617.
- H2O + Thiamine diphosphate ⇌ H(+) + thiamine(1+) monophosphate(2-) + phosphate in the intracellular. Thiamin diphosphate phosphohydrolase (EC 3.6.1.15), encoded by ML1676. KEGG R00615.
- H(+) + pyruvate + D-glyceraldehyde 3-phosphate ⇌ CO(2) + 1-deoxy-D-xylulose 5-phosphate(2-) in the intracellular. 1-Deoxy-D-xylulose-5-phosphate pyruvate-lyase (carboxylating) (EC 2.2.1.7), encoded by ML1038. KEGG R05636.

Subsystem: Thiamine metabolism